output_orthofinder_from_LF82 (PaulineGHG/aucomana): L-arginine biosynthesis II (acetyl cycle)
Organism: an organism or community that the file does not name
8 reactions and 9 genes.

1. acetylornithine/succinyldiaminopimelate aminotransferase (ACETYLORNTRANSAM-RXN)
   2-oxoglutarate + N-acetyl-L-ornithine <=> N-acetyl-L-glutamate 5-semialdehyde + L-glutamate  (cytosol)
   Genes: ECIAI1_3498

2. N-acetyl-gamma-glutamyl-phosphate reductase (N-ACETYLGLUTPREDUCT-RXN)
   N-acetyl-L-glutamate 5-semialdehyde + NADP+ + phosphate <=> H+ + N-acetylglutamyl-phosphate + NADPH  (cytosol)
   Genes: ECIAI1_4166

3. acetylglutamate kinase (ACETYLGLUTKIN-RXN)
   N-acetyl-L-glutamate + ATP <=> N-acetylglutamyl-phosphate + ADP  (cytosol)
   Genes: ECIAI1_4167

4. Amino-acid acetyltransferase (N-ACETYLTRANSFER-RXN)
   L-glutamate + acetyl-CoA <=> H+ + N-acetyl-L-glutamate + CoA  (cytosol)
   Genes: ECIAI1_2926

5. Carbamoyl-phosphate synthase (CARBPSYN-RXN)
   2 ATP + hydrogencarbonate + L-glutamine + H2O => L-glutamate + carbamoyl phosphate + 2 ADP + phosphate + 2 H+  (cytosol)
   Genes: (ECIAI1_0033) or (ECIAI1_0034)

6. Ornithine carbamoyltransferase chain I (EC213 3) (ORNCARBAMTRANSFER-RXN)
   L-ornithine + carbamoyl phosphate <=> H+ + L-citrulline + phosphate  (cytosol)
   Genes: ECIAI1_4485

7. Argininosuccinate synthase (ARGSUCCINSYN-RXN)
   L-aspartate + ATP + L-citrulline => H+ + L-arginino-succinate + diphosphate + AMP  (cytosol)
   Genes: ECIAI1_3321

8. Argininosuccinate lyase (ARGSUCCINLYA-RXN)
   L-arginino-succinate <=> fumarate + L-arginine  (cytosol)
   Genes: ECIAI1_4168

Genes: ECIAI1_4167, ECIAI1_3498, ECIAI1_4168, ECIAI1_3321, ECIAI1_0033, ECIAI1_0034, ECIAI1_4166, ECIAI1_2926, ECIAI1_4485